A KEGG organism pathway
Organism: Lelliottia sp. WB101 (Prokaryotes > Bacteria > Enterobacteria > Lelliottia) (part 3 of 3)
The steps and any description are KEGG's general ones. This genome's genes are matched to them by orthology.

[Further reactions]
- L-Glutamate 5-semialdehyde <=> L-Glutamyl 5-phosphate. L-Glutamate 5-semialdehyde + Orthophosphate + NADP+ <=> L-Glutamyl 5-phosphate + NADPH + H+ (R03313, EC 1.2.1.41). Catalysed by glutamate-5-semialdehyde dehydrogenase: proA (DAI21_00050), proA (DAI21_22225).
- N-Acetyl-L-glutamate 5-semialdehyde <=> N-Acetyl-L-glutamate 5-phosphate. N-Acetyl-L-glutamate 5-semialdehyde + Orthophosphate + NADP+ <=> N-Acetyl-L-glutamate 5-phosphate + NADPH + H+ (R03443, EC 1.2.1.38). Catalysed by N-acetyl-gamma-glutamyl-phosphate reductase: DAI21_05040.
- L-Ornithine <=> Putrescine. L-Ornithine <=> Putrescine + CO2 (R00670, EC 4.1.1.17). Catalysed by ornithine decarboxylase: DAI21_08595, speF (DAI21_20335).
- N-Methylputrescine <=> 1-Methylpyrrolinium. N-Methylputrescine + Oxygen + H+ <=> 1-Methylpyrrolinium + Hydrogen peroxide + Ammonia (R04027, EC 1.4.3.21). Catalysed by primary-amine oxidase: DAI21_16140.
- S-Adenosylmethioninamine + Putrescine <=> Spermidine. S-Adenosylmethioninamine + Putrescine <=> 5'-Methylthioadenosine + Spermidine (R01920, EC 2.5.1.16). Catalysed by spermidine synthase: DAI21_00585.
- sn-Glycerol 3-phosphate <=> Glycerone phosphate. sn-Glycerol 3-phosphate + NAD+ <=> Glycerone phosphate + NADH + H+ (R00842, EC 1.1.1.94). Catalysed by glycerol-3-phosphate dehydrogenase (NAD(P)+): DAI21_03760.
- sn-Glycerol 3-phosphate <=> Glycerone phosphate. sn-Glycerol 3-phosphate + NADP+ <=> Glycerone phosphate + NADPH + H+ (R00844, EC 1.1.1.94). Catalysed by glycerol-3-phosphate dehydrogenase (NAD(P)+): DAI21_03760.
- sn-Glycerol 3-phosphate <=> Glycerone phosphate. sn-Glycerol 3-phosphate + FAD <=> Glycerone phosphate + FADH2 (R00848, EC 1.1.5.3). Catalysed by glycerol-3-phosphate dehydrogenase: DAI21_06135, DAI21_12050; glycerol-3-phosphate dehydrogenase subunit B: DAI21_12045; glycerol-3-phosphate dehydrogenase subunit C: glpC (DAI21_12040).
- sn-Glycerol 3-phosphate <=> 1-Acyl-sn-glycerol 3-phosphate. sn-Glycerol 3-phosphate + Acyl-CoA <=> 1-Acyl-sn-glycerol 3-phosphate + CoA (R00851, EC 2.3.1.15). Catalysed by glycerol-3-phosphate O-acyltransferase: DAI21_03050.
- sn-Glycerol 3-phosphate <=> 1-Acyl-sn-glycerol 3-phosphate. Acyl phosphate + sn-Glycerol 3-phosphate <=> 1-Acyl-sn-glycerol 3-phosphate + Orthophosphate (R12241, EC 2.3.1.275). Catalysed by acyl phosphate:glycerol-3-phosphate acyltransferase: DAI21_08050.
- D-Ribulose 5-phosphate <=> D-Xylulose 5-phosphate (R01529, EC 5.1.3.1). Catalysed by ribulose-phosphate 3-epimerase: DAI21_06320.
- 2-Polyprenyl-6-methoxyphenol <=> 2-Polyprenyl-6-methoxy-1,4-benzoquinone. 2-Polyprenyl-6-methoxyphenol + Oxygen <=> 2-Polyprenyl-6-methoxy-1,4-benzoquinone + H2O (R08773, EC 1.14.13.-). Catalysed by 2-octaprenyl-6-methoxyphenol hydroxylase: DAI21_08870.
- 2-Polyprenyl-6-methoxy-1,4-benzoquinone <=> 2-Polyprenyl-3-methyl-6-methoxy-1,4-benzoquinone. 2-Polyprenyl-6-methoxy-1,4-benzoquinone + S-Adenosyl-L-methionine <=> 2-Polyprenyl-3-methyl-6-methoxy-1,4-benzoquinone + S-Adenosyl-L-homocysteine (R08774). Catalysed by demethylmenaquinone methyltransferase / 2-methoxy-6-polyprenyl-1,4-benzoquinol methylase: DAI21_05455.
- 2-Polyprenyl-3-methyl-6-methoxy-1,4-benzoquinone <=> 2-Polyprenyl-3-methyl-5-hydroxy-6-methoxy-1,4-benzoquinone. 2-Polyprenyl-3-methyl-6-methoxy-1,4-benzoquinone + Reduced acceptor + Oxygen <=> 2-Polyprenyl-3-methyl-5-hydroxy-6-methoxy-1,4-benzoquinone + Acceptor + H2O (R08775, EC 1.14.13.-). Catalysed by 3-demethoxyubiquinol 3-hydroxylase: DAI21_20505.
- D-Fructose 6-phosphate <=> D-Fructose 1,6-bisphosphate. ATP + D-Fructose 6-phosphate <=> ADP + D-Fructose 1,6-bisphosphate (R00756, EC 2.7.1.11). Catalysed by 6-phosphofructokinase 1: pfkA (DAI21_04850); 6-phosphofructokinase 2: DAI21_17630.
- D-Fructose 1,6-bisphosphate <=> Glycerone phosphate + D-Glyceraldehyde 3-phosphate (R01068, EC 4.1.2.13). Catalysed by fructose-bisphosphate aldolase, class II: DAI21_02570, DAI21_08800; fructose-bisphosphate aldolase, class I: DAI21_12585.
- D-Glyceraldehyde 3-phosphate <=> Glycerone phosphate (R01015, EC 5.3.1.1). Catalysed by triosephosphate isomerase (TIM): DAI21_04870.
- D-Glyceraldehyde 3-phosphate <=> 3-Phospho-D-glyceroyl phosphate. D-Glyceraldehyde 3-phosphate + Orthophosphate + NAD+ <=> 3-Phospho-D-glyceroyl phosphate + NADH + H+ (R01061, EC 1.2.1.12). Catalysed by glyceraldehyde 3-phosphate dehydrogenase (phosphorylating): gap (DAI21_14125), gap (DAI21_16020), DAI21_17870.
- D-Glyceraldehyde 3-phosphate + D-Fructose 6-phosphate <=> D-Erythrose 4-phosphate + D-Xylulose 5-phosphate. D-Fructose 6-phosphate + D-Glyceraldehyde 3-phosphate <=> D-Erythrose 4-phosphate + D-Xylulose 5-phosphate (R01067, EC 2.2.1.1). Catalysed by transketolase: tkt (DAI21_08785), tkt (DAI21_11380), DAI21_11860, DAI21_11865.
- D-Glyceraldehyde 3-phosphate + Sedoheptulose 7-phosphate <=> D-Xylulose 5-phosphate + D-Ribose 5-phosphate. Sedoheptulose 7-phosphate + D-Glyceraldehyde 3-phosphate <=> D-Ribose 5-phosphate + D-Xylulose 5-phosphate (R01641, EC 2.2.1.1). Catalysed by transketolase: tkt, DAI21_11860, DAI21_11865.
- D-Ribose 5-phosphate <=> 5-Phospho-alpha-D-ribose 1-diphosphate. ATP + D-Ribose 5-phosphate <=> AMP + 5-Phospho-alpha-D-ribose 1-diphosphate (R01049, EC 2.7.6.1). Catalysed by ribose-phosphate pyrophosphokinase: DAI21_14385.
- D-Ribose 5-phosphate <=> D-Ribulose 5-phosphate (R01056, EC 5.3.1.6). Catalysed by ribose 5-phosphate isomerase A: DAI21_08830.
- D-Glyceraldehyde 3-phosphate + Sedoheptulose 7-phosphate <=> D-Erythrose 4-phosphate + D-Fructose 6-phosphate. Sedoheptulose 7-phosphate + D-Glyceraldehyde 3-phosphate <=> D-Erythrose 4-phosphate + D-Fructose 6-phosphate (R08575, EC 2.2.1.2). Catalysed by transaldolase: tal (DAI21_01100), tal (DAI21_11385).
- D-Fructose 6-phosphate <=> D-Fructose 1,6-bisphosphate. D-Fructose 1,6-bisphosphate + H2O <=> D-Fructose 6-phosphate + Orthophosphate (R00762, EC 3.1.3.11). Catalysed by fructose-1,6-bisphosphatase II: glpX (DAI21_04890); fructose-1,6-bisphosphatase I: DAI21_01880.
- L-2-Aminoadipate <=> 2-Oxoadipate. L-2-Aminoadipate + 2-Oxoglutarate <=> 2-Oxoadipate + L-Glutamate (R01939, EC 2.6.1.39). Catalysed by 2-aminoadipate transaminase: DAI21_09980.
- 2-Oxoadipate <=> Glutaryl-CoA. 2-Oxoadipate + CoA + NAD+ <=> Glutaryl-CoA + CO2 + NADH + H+ (R01933, EC 1.2.1.-). Catalysed by dihydrolipoyl dehydrogenase: lpdA; 2-oxoglutarate dehydrogenase E2 component (dihydrolipoamide succinyltransferase): DAI21_20205.
- Indole <=> L-Tryptophan. L-Serine + Indole <=> L-Tryptophan + H2O (R00674, EC 4.2.1.20). Catalysed by tryptophan synthase alpha chain: DAI21_14685; tryptophan synthase beta chain: trpB.
- S-Adenosyl-L-methionine <=> S-Adenosylmethioninamine. S-Adenosyl-L-methionine + H+ <=> S-Adenosylmethioninamine + CO2 (R00178, EC 4.1.1.50). Catalysed by S-adenosylmethionine decarboxylase: DAI21_00590.
- Shikimate <=> 3-Dehydroshikimate. Shikimate + PQQ <=> 3-Dehydroshikimate + PQQH2 (R02415, EC 1.1.5.8). Catalysed by quinate dehydrogenase (quinone): DAI21_15995.
- L-Arginine <=> L-Citrulline. L-Arginine + H2O <=> L-Citrulline + Ammonia (R00552, EC 3.5.3.6). Catalysed by arginine deiminase: arcA (DAI21_01710).
- L-Arginine <=> Agmatine. L-Arginine <=> Agmatine + CO2 (R00566, EC 4.1.1.19). Catalysed by arginine decarboxylase: DAI21_08770.
- Agmatine <=> Putrescine. Agmatine + H2O <=> Putrescine + Urea (R01157, EC 3.5.3.11). Catalysed by agmatinase: speB (DAI21_08775).
- Prephenate <=> 3-(4-Hydroxyphenyl)pyruvate. Prephenate + NAD+ <=> 3-(4-Hydroxyphenyl)pyruvate + CO2 + NADH + H+ (R01728, EC 1.3.1.12). Catalysed by chorismate mutase / prephenate dehydrogenase: tyrA.
- Isocitrate <=> Oxalosuccinate. Isocitrate + NADP+ <=> Oxalosuccinate + NADPH + H+ (R01899, EC 1.1.1.42). Catalysed by isocitrate dehydrogenase: DAI21_18185.
- Oxalosuccinate <=> 2-Oxoglutarate. Oxalosuccinate <=> 2-Oxoglutarate + CO2 (R00268, EC 1.1.1.42). Catalysed by isocitrate dehydrogenase: DAI21_18185.
- (S)-Malate <=> Oxaloacetate. (S)-Malate + Quinone <=> Oxaloacetate + Hydroquinone (R00361, EC 1.1.5.4). Catalysed by malate dehydrogenase (quinone): mqo (DAI21_12135).
- (S)-Malate <=> Fumarate. (S)-Malate <=> Fumarate + H2O (R01082, EC 4.2.1.2). Catalysed by fumarate hydratase D: DAI21_17025; fumarate hydratase, class I: DAI21_13105, DAI21_16650; fumarate hydratase, class II: fumC (DAI21_16645).
- D-Glucose 1-phosphate <=> alpha-D-Glucose 6-phosphate (R00959, EC 5.4.2.2). Catalysed by phosphoglucomutase: DAI21_20345.
- alpha-D-Glucose 6-phosphate <=> beta-D-Glucose 6-phosphate (R02739, EC 5.1.3.15, 5.3.1.9). Catalysed by glucose-6-phosphate 1-epimerase: DAI21_18065; glucose-6-phosphate isomerase: DAI21_03130.
- beta-D-Glucose 6-phosphate <=> D-Glucono-1,5-lactone 6-phosphate. beta-D-Glucose 6-phosphate + NADP+ <=> D-Glucono-1,5-lactone 6-phosphate + NADPH + H+ (R02736, EC 1.1.1.363, 1.1.1.49). Catalysed by glucose-6-phosphate 1-dehydrogenase: zwf (DAI21_13745).
- D-Glucono-1,5-lactone 6-phosphate <=> 6-Phospho-D-gluconate. D-Glucono-1,5-lactone 6-phosphate + H2O <=> 6-Phospho-D-gluconate (R02035, EC 3.1.1.31). Catalysed by 6-phosphogluconolactonase: DAI21_01805, DAI21_20000.
- 6-Phospho-D-gluconate <=> D-Ribulose 5-phosphate. 6-Phospho-D-gluconate + NADP+ <=> D-Ribulose 5-phosphate + CO2 + NADPH + H+ (R01528, EC 1.1.1.44). Catalysed by 6-phosphogluconate dehydrogenase: DAI21_12880.
- 6-Phospho-D-gluconate <=> D-Ribulose 5-phosphate. 6-Phospho-D-gluconate + NAD+ <=> D-Ribulose 5-phosphate + CO2 + NADH + H+ (R10221, EC 1.1.1.343). Catalysed by 6-phosphogluconate dehydrogenase: DAI21_12880.
- beta-D-Glucose 6-phosphate <=> D-Glucono-1,5-lactone 6-phosphate. beta-D-Glucose 6-phosphate + NAD+ <=> D-Glucono-1,5-lactone 6-phosphate + NADH + H+ (R10907, EC 1.1.1.363). Catalysed by glucose-6-phosphate 1-dehydrogenase: zwf.
- alpha-D-Glucose 6-phosphate <=> beta-D-Fructose 6-phosphate (R02740, EC 5.3.1.9). Catalysed by glucose-6-phosphate isomerase: DAI21_03130.
- alpha-D-Glucose 6-phosphate <=> D-Fructose 6-phosphate (R13199, EC 5.3.1.9). Catalysed by glucose-6-phosphate isomerase: DAI21_03130.
- D-Glucose 1-phosphate <=> D-Glucose 6-phosphate (R08639, EC 5.4.2.2). Catalysed by phosphoglucomutase: DAI21_20345.
- D-Glucose 6-phosphate <=> D-Glucose. ATP + D-Glucose <=> ADP + D-Glucose 6-phosphate (R00299, EC 2.7.1.2). Catalysed by glucokinase: DAI21_11605.
- D-Gluconic acid <=> 6-Phospho-D-gluconate. ATP + D-Gluconic acid <=> ADP + 6-Phospho-D-gluconate (R01737, EC 2.7.1.12). Catalysed by gluconokinase: DAI21_06090.
- D-Glucose <=> D-Glucono-1,5-lactone. D-Glucose + Ubiquinone <=> D-Glucono-1,5-lactone + Ubiquinol (R06620, EC 1.1.5.2). Catalysed by quinoprotein glucose dehydrogenase: DAI21_00570.
- D-Glucose 6-phosphate <=> D-Fructose 6-phosphate (R00771, EC 5.3.1.9). Catalysed by glucose-6-phosphate isomerase: DAI21_03130.
- 1D-myo-Inositol 3-phosphate <=> myo-Inositol. 1D-myo-Inositol 3-phosphate + H2O <=> myo-Inositol + Orthophosphate (R01187, EC 3.1.3.25). Catalysed by myo-inositol-1(or 4)-monophosphatase: DAI21_10950.
- Starch <=> D-Glucose 1-phosphate. Starch + Orthophosphate <=> Amylose + D-Glucose 1-phosphate (R02111, EC 2.4.1.1). Catalysed by glycogen phosphorylase: DAI21_06130, DAI21_06160; 4-alpha-glucanotransferase: DAI21_06165.
- Starch <=> Maltose + Dextrin. Starch <=> Dextrin + Maltose (R02112, EC 3.2.1.1). Catalysed by alpha-amylase: DAI21_03595, DAI21_13280.
- Maltodextrin <=> Maltose. Maltodextrin + H2O <=> Maltose (R11262, EC 3.2.1.1). Catalysed by alpha-amylase: DAI21_03595, DAI21_13280.
- alpha,alpha-Trehalose <=> D-Glucose. alpha,alpha-Trehalose + H2O <=> 2 D-Glucose (R00010, EC 3.2.1.28). Catalysed by alpha,alpha-trehalase: treF (DAI21_05715), treA (DAI21_14105).
- L-Homoserine <=> O-Succinyl-L-homoserine. Succinyl-CoA + L-Homoserine <=> CoA + O-Succinyl-L-homoserine (R01777, EC 2.3.1.46). Catalysed by homoserine O-succinyltransferase/O-acetyltransferase: DAI21_03190.
- O-Succinyl-L-homoserine <=> Succinate + L-Cystathionine. O-Succinyl-L-homoserine + L-Cysteine <=> L-Cystathionine + Succinate (R03260, EC 2.5.1.48). Catalysed by cystathionine gamma-synthase: DAI21_04965.
- Succinate <=> Succinyl-CoA. ATP + Succinate + CoA <=> ADP + Orthophosphate + Succinyl-CoA (R00405, EC 6.2.1.5). Catalysed by succinyl-CoA synthetase alpha subunit: DAI21_20195; succinyl-CoA synthetase beta subunit: DAI21_20200.
- Succinate <=> Fumarate. Quinone + Succinate <=> Hydroquinone + Fumarate (R02164, EC 1.3.5.1). Catalysed by succinate dehydrogenase flavoprotein subunit: DAI21_20220; succinate dehydrogenase iron-sulfur subunit: sdhB (DAI21_20215); succinate dehydrogenase cytochrome b subunit: DAI21_20230; succinate dehydrogenase membrane anchor subunit: DAI21_20225; succinate dehydrogenase flavoprotein subunit: DAI21_02285; succinate dehydrogenase iron-sulfur subunit: DAI21_02290; succinate dehydrogenase subunit C: DAI21_02295; succinate dehydrogenase subunit D: DAI21_02300.
- L-Threonine <=> Glycine. L-Threonine <=> Glycine + Acetaldehyde (R00751, EC 4.1.2.48). Catalysed by threonine aldolase: DAI21_19370.
- L-Threonine <=> 2-Oxobutanoate. L-Threonine <=> 2-Oxobutanoate + Ammonia (R00996, EC 4.3.1.19). Catalysed by threonine dehydratase: ilvA, DAI21_07605.
- Penicillin <=> 6-Aminopenicillanate. Penicillin + H2O <=> Carboxylate + 6-Aminopenicillanate (R02170, EC 3.5.1.11). Catalysed by penicillin G amidase: DAI21_01440.
- Fe-coproporphyrin III <=> Coproporphyrin III. Fe-coproporphyrin III + 2 H+ <=> Coproporphyrin III + Fe2+ (R11329, EC 4.99.1.9). Catalysed by protoporphyrin/coproporphyrin ferrochelatase: DAI21_21360.
- Aminofructose 6-phosphate <=> Iminoerythrose 4-phosphate. Aminofructose 6-phosphate + D-Ribose 5-phosphate <=> Iminoerythrose 4-phosphate + Sedoheptulose 7-phosphate (R06590, EC 2.2.1.1). Catalysed by transketolase: tkt, DAI21_11860, DAI21_11865.
- Cadaverine <=> 5-Aminopentanal. Cadaverine + H2O + Oxygen <=> 5-Aminopentanal + Ammonia + Hydrogen peroxide (R06740, EC 1.4.3.21). Catalysed by primary-amine oxidase: DAI21_16140.
- AMP <=> ADP. ATP + AMP <=> 2 ADP (R00127, EC 2.7.4.3). Catalysed by adenylate kinase: DAI21_21365.
- IMP <=> 1-(5'-Phosphoribosyl)-5-formamido-4-imidazolecarboxamide. IMP + H2O <=> 1-(5'-Phosphoribosyl)-5-formamido-4-imidazolecarboxamide (R01127, EC 3.5.4.10). Catalysed by phosphoribosylaminoimidazolecarboxamide formyltransferase / IMP cyclohydrolase: purH (DAI21_03220).
- IMP <=> Xanthosine 5'-phosphate. IMP + NAD+ + H2O <=> Xanthosine 5'-phosphate + NADH + H+ (R01130, EC 1.1.1.205). Catalysed by IMP dehydrogenase: DAI21_11100.
- Xanthosine 5'-phosphate <=> Xanthine. Xanthosine 5'-phosphate + Diphosphate <=> Xanthine + 5-Phospho-alpha-D-ribose 1-diphosphate (R02142, EC 2.4.2.22, 2.4.2.8). Catalysed by hypoxanthine phosphoribosyltransferase: DAI21_00565; xanthine phosphoribosyltransferase: DAI21_00005, DAI21_00075.
- Xanthosine 5'-phosphate <=> Xanthosine. Xanthosine 5'-phosphate + H2O <=> Xanthosine + Orthophosphate (R02719, EC 3.1.3.5). Catalysed by 5'-nucleotidase: DAI21_20455; 5'/3'-nucleotidase: DAI21_09505; 5'-nucleotidase / UDP-sugar diphosphatase: ushA (DAI21_21340).
- Xanthosine <=> Xanthine. Xanthosine + Orthophosphate <=> Xanthine + alpha-D-Ribose 1-phosphate (R02297, EC 2.4.2.1). Catalysed by purine-nucleoside phosphorylase: DAI21_01450; purine-nucleoside phosphorylase: deoD (DAI21_01240); purine/pyrimidine-nucleoside phosphorylase: DAI21_21900.
- L-Asparagine <=> L-Aspartate. ATP + L-Aspartate + Ammonia <=> AMP + Diphosphate + L-Asparagine (R00483, EC 6.3.1.1). Catalysed by aspartate--ammonia ligase: DAI21_04520.
- L-Asparagine <=> L-Aspartate. L-Asparagine + H2O <=> L-Aspartate + Ammonia (R00485, EC 3.5.1.1). Catalysed by L-asparaginase: DAI21_17840; L-asparaginase / beta-aspartyl-peptidase: DAI21_19575.
- Sulfate <=> Adenylyl sulfate. ATP + Sulfate <=> Diphosphate + Adenylyl sulfate (R00529, EC 2.7.7.4). Catalysed by sulfate adenylyltransferase subunit 1: DAI21_09470; sulfate adenylyltransferase subunit 2: DAI21_09465.
- L-Asparagine <=> L-Aspartate. ATP + L-Aspartate + L-Glutamine + H2O <=> AMP + Diphosphate + L-Asparagine + L-Glutamate (R00578, EC 6.3.5.4). Catalysed by asparagine synthase (glutamine-hydrolysing): asnB (DAI21_20460).
- N-Acetylornithine <=> L-Ornithine. N-Acetylornithine + H2O <=> Acetate + L-Ornithine (R00669, EC 3.5.1.16). Catalysed by acetylornithine deacetylase: DAI21_05035.
- Ethanol <=> Acetaldehyde. Ethanol + NAD+ <=> Acetaldehyde + NADH + H+ (R00754, EC 1.1.1.1). Catalysed by S-(hydroxymethyl)glutathione dehydrogenase / alcohol dehydrogenase: DAI21_16005; acetaldehyde dehydrogenase / alcohol dehydrogenase: DAI21_14555; alcohol dehydrogenase, propanol-preferring: DAI21_15535.
- 5-Phosphoribosylamine <=> 5-Phospho-alpha-D-ribose 1-diphosphate. 5-Phosphoribosylamine + Diphosphate + L-Glutamate <=> L-Glutamine + 5-Phospho-alpha-D-ribose 1-diphosphate + H2O (R01072, EC 2.4.2.14). Catalysed by amidophosphoribosyltransferase: DAI21_11770.
- L-Leucine <=> 4-Methyl-2-oxopentanoate. L-Leucine + 2-Oxoglutarate <=> 4-Methyl-2-oxopentanoate + L-Glutamate (R01090, EC 2.6.1.42). Catalysed by branched-chain amino acid aminotransferase: DAI21_05165.
- alpha-D-Glucose <=> beta-D-Glucose (R01602, EC 5.1.3.3). Catalysed by aldose 1-epimerase: galM (DAI21_20055).
- beta-D-Glucose <=> beta-D-Glucose 6-phosphate. ATP + beta-D-Glucose <=> ADP + beta-D-Glucose 6-phosphate (R01600, EC 2.7.1.2). Catalysed by glucokinase: DAI21_11605.
- Apo-[acyl-carrier protein] <=> Acyl-carrier protein. CoA + Apo-[acyl-carrier protein] <=> Adenosine 3',5'-bisphosphate + Acyl-carrier protein (R01625, EC 2.7.8.7). Catalysed by holo-[acyl-carrier protein] synthase: acpS (DAI21_10825); enterobactin synthetase component D / holo-[acyl-carrier protein] synthase: DAI21_20940.
- alpha-D-Glucose <=> alpha-D-Glucose 6-phosphate. ATP + alpha-D-Glucose <=> ADP + alpha-D-Glucose 6-phosphate (R01786, EC 2.7.1.2). Catalysed by glucokinase: DAI21_11605.
- (S)-3-Hydroxybutanoyl-CoA <=> Acetoacetyl-CoA. (S)-3-Hydroxybutanoyl-CoA + NAD+ <=> Acetoacetyl-CoA + NADH + H+ (R01975, EC 1.1.1.35). Catalysed by 3-hydroxyacyl-CoA dehydrogenase / enoyl-CoA hydratase / 3-hydroxybutyryl-CoA epimerase: fadJ (DAI21_11665); 3-hydroxyacyl-CoA dehydrogenase / enoyl-CoA hydratase / 3-hydroxybutyryl-CoA epimerase / enoyl-CoA isomerase: fadB (DAI21_05510).
- N-Acetylornithine <=> N-Acetyl-L-glutamate 5-semialdehyde. N-Acetylornithine + 2-Oxoglutarate <=> N-Acetyl-L-glutamate 5-semialdehyde + L-Glutamate (R02283, EC 2.6.1.11). Catalysed by acetylornithine/N-succinyldiaminopimelate aminotransferase: DAI21_06385.
- Prunasin <=> Mandelonitrile. Prunasin + H2O <=> Mandelonitrile + D-Glucose (R02558, EC 3.2.1.21). Catalysed by beta-glucosidase: DAI21_12450.
- (R,R)-Butane-2,3-diol <=> (R)-Acetoin. (R,R)-Butane-2,3-diol + NAD+ <=> (R)-Acetoin + NADH + H+ (R02946, EC 1.1.1.4). Catalysed by meso-butanediol dehydrogenase / (S,S)-butanediol dehydrogenase / diacetyl reductase: DAI21_15675.
- Prunasin <=> Amygdalin. Prunasin + D-Glucose <=> Amygdalin + H2O (R02985, EC 3.2.1.21). Catalysed by beta-glucosidase: DAI21_12450.
- (S)-3-Hydroxybutanoyl-CoA <=> Crotonoyl-CoA. (S)-3-Hydroxybutanoyl-CoA <=> Crotonoyl-CoA + H2O (R03026, EC 4.2.1.17). Catalysed by enoyl-CoA hydratase: DAI21_16105; 3-hydroxyacyl-CoA dehydrogenase / enoyl-CoA hydratase / 3-hydroxybutyryl-CoA epimerase: fadJ; 3-hydroxyacyl-CoA dehydrogenase / enoyl-CoA hydratase / 3-hydroxybutyryl-CoA epimerase / enoyl-CoA isomerase: fadB.
- (S,S)-Butane-2,3-diol <=> (S)-Acetoin. (S,S)-Butane-2,3-diol + NAD+ <=> (S)-Acetoin + NADH + H+ (R03707, EC 1.1.1.76). Catalysed by meso-butanediol dehydrogenase / (S,S)-butanediol dehydrogenase / diacetyl reductase: DAI21_15675.
- 5'-Phosphoribosylglycinamide <=> 5'-Phosphoribosyl-N-formylglycinamide. 10-Formyltetrahydrofolate + 5'-Phosphoribosylglycinamide <=> Tetrahydrofolate + 5'-Phosphoribosyl-N-formylglycinamide (R04325, EC 2.1.2.2). Catalysed by phosphoribosylglycinamide formyltransferase 1: DAI21_11230.
- 5'-Phosphoribosyl-N-formylglycinamide <=> 2-(Formamido)-N1-(5'-phosphoribosyl)acetamidine. ATP + 5'-Phosphoribosyl-N-formylglycinamide + L-Glutamine + H2O <=> ADP + Orthophosphate + 2-(Formamido)-N1-(5'-phosphoribosyl)acetamidine + L-Glutamate (R04463, EC 6.3.5.3). Catalysed by phosphoribosylformylglycinamidine synthase: DAI21_10865.
- 2-(Formamido)-N1-(5'-phosphoribosyl)acetamidine <=> Aminoimidazole ribotide. ATP + 2-(Formamido)-N1-(5'-phosphoribosyl)acetamidine <=> ADP + Orthophosphate + Aminoimidazole ribotide (R04208, EC 6.3.3.1). Catalysed by phosphoribosylformylglycinamidine cyclo-ligase: DAI21_11235.
- Aminoimidazole ribotide <=> 5-Carboxyamino-1-(5-phospho-D-ribosyl)imidazole. ATP + Aminoimidazole ribotide + HCO3- <=> ADP + Orthophosphate + 5-Carboxyamino-1-(5-phospho-D-ribosyl)imidazole (R07404, EC 6.3.4.18). Catalysed by 5-(carboxyamino)imidazole ribonucleotide synthase: DAI21_21245.
- 5-Carboxyamino-1-(5-phospho-D-ribosyl)imidazole <=> 1-(5-Phospho-D-ribosyl)-5-amino-4-imidazolecarboxylate (R07405, EC 5.4.99.18). Catalysed by 5-(carboxyamino)imidazole ribonucleotide mutase: purE (DAI21_21240).
- 1-(5-Phospho-D-ribosyl)-5-amino-4-imidazolecarboxylate <=> 1-(5'-Phosphoribosyl)-5-amino-4-(N-succinocarboxamide)-imidazole. ATP + 1-(5-Phospho-D-ribosyl)-5-amino-4-imidazolecarboxylate + L-Aspartate <=> ADP + Orthophosphate + 1-(5'-Phosphoribosyl)-5-amino-4-(N-succinocarboxamide)-imidazole (R04591, EC 6.3.2.6). Catalysed by phosphoribosylaminoimidazole-succinocarboxamide synthase: DAI21_11315.
- 1-(5'-Phosphoribosyl)-5-amino-4-(N-succinocarboxamide)-imidazole <=> 1-(5'-Phosphoribosyl)-5-amino-4-imidazolecarboxamide. 1-(5'-Phosphoribosyl)-5-amino-4-(N-succinocarboxamide)-imidazole <=> Fumarate + 1-(5'-Phosphoribosyl)-5-amino-4-imidazolecarboxamide (R04559, EC 4.3.2.2). Catalysed by adenylosuccinate lyase: DAI21_18210.
- 1-(5'-Phosphoribosyl)-5-amino-4-imidazolecarboxamide <=> 1-(5'-Phosphoribosyl)-5-formamido-4-imidazolecarboxamide. 10-Formyltetrahydrofolate + 1-(5'-Phosphoribosyl)-5-amino-4-imidazolecarboxamide <=> Tetrahydrofolate + 1-(5'-Phosphoribosyl)-5-formamido-4-imidazolecarboxamide (R04560, EC 2.1.2.3). Catalysed by phosphoribosylaminoimidazolecarboxamide formyltransferase / IMP cyclohydrolase: purH.
- 5'-Phosphoribosylglycinamide <=> 5'-Phosphoribosyl-N-formylglycinamide. Formate + ATP + 5'-Phosphoribosylglycinamide <=> ADP + Orthophosphate + 5'-Phosphoribosyl-N-formylglycinamide (R06974, EC 6.3.1.21). Catalysed by phosphoribosylglycinamide formyltransferase 2: DAI21_13760.
- (2S,3S)-3-Hydroxy-2-methylbutanoyl-CoA <=> 2-Methylacetoacetyl-CoA. (2S,3S)-3-Hydroxy-2-methylbutanoyl-CoA + NAD+ <=> 2-Methylacetoacetyl-CoA + NADH + H+ (R04203, EC 1.1.1.35). Catalysed by 3-hydroxyacyl-CoA dehydrogenase / enoyl-CoA hydratase / 3-hydroxybutyryl-CoA epimerase: fadJ; 3-hydroxyacyl-CoA dehydrogenase / enoyl-CoA hydratase / 3-hydroxybutyryl-CoA epimerase / enoyl-CoA isomerase: fadB.
- (2S,3S)-3-Hydroxy-2-methylbutanoyl-CoA <=> 2-Methylbut-2-enoyl-CoA. (2S,3S)-3-Hydroxy-2-methylbutanoyl-CoA <=> 2-Methylbut-2-enoyl-CoA + H2O (R04204, EC 4.2.1.17). Catalysed by enoyl-CoA hydratase: DAI21_16105; 3-hydroxyacyl-CoA dehydrogenase / enoyl-CoA hydratase / 3-hydroxybutyryl-CoA epimerase: fadJ; 3-hydroxyacyl-CoA dehydrogenase / enoyl-CoA hydratase / 3-hydroxybutyryl-CoA epimerase / enoyl-CoA isomerase: fadB.
- 2-Octaprenyl-6-methoxy-1,4-benzoquinone <=> 2-Octaprenyl-3-methyl-6-methoxy-1,4-benzoquinone. 2-Octaprenyl-6-methoxy-1,4-benzoquinone + S-Adenosyl-L-methionine <=> 2-Octaprenyl-3-methyl-6-methoxy-1,4-benzoquinone + S-Adenosyl-L-homocysteine (R04990). Catalysed by demethylmenaquinone methyltransferase / 2-methoxy-6-polyprenyl-1,4-benzoquinol methylase: DAI21_05455.
- 2-Octaprenyl-3-methyl-5-hydroxy-6-methoxy-1,4-benzoquinone <=> Ubiquinone-8. 2-Octaprenyl-3-methyl-5-hydroxy-6-methoxy-1,4-benzoquinone + S-Adenosyl-L-methionine <=> Ubiquinone-8 + S-Adenosyl-L-homocysteine (R05614, EC 2.1.1.64). Catalysed by 2-polyprenyl-6-hydroxyphenyl methylase / 3-demethylubiquinone-9 3-methyltransferase: DAI21_12075.
- meso-2,3-Butanediol <=> (R)-Acetoin. meso-2,3-Butanediol + NAD+ <=> (R)-Acetoin + NADH + H+ (R10505, EC 1.1.1.-). Catalysed by meso-butanediol dehydrogenase / (S,S)-butanediol dehydrogenase / diacetyl reductase: DAI21_15675.
- Links Sinigrin and Sinigrin-6-phosphate. Sinigrin + Protein N(pi)-phospho-L-histidine <=> Sinigrin-6-phosphate + Protein histidine (R13791, EC 2.7.1.-). Catalysed by beta-glucoside PTS system EIICBA component: DAI21_05435, DAI21_12405, DAI21_21475.
- UDP-glucose <=> D-Glucose 1-phosphate. UTP + D-Glucose 1-phosphate <=> Diphosphate + UDP-glucose (R00289, EC 2.7.7.9). Catalysed by UTP--glucose-1-phosphate uridylyltransferase: DAI21_12810, galU (DAI21_14540).
- D-Fructose <=> D-Fructose 6-phosphate. ATP + D-Fructose <=> ADP + D-Fructose 6-phosphate (R00760, EC 2.7.1.4). Catalysed by fructokinase: DAI21_21890.
- Sucrose <=> D-Fructose. Sucrose + H2O <=> D-Fructose + D-Glucose (R00801, EC 3.2.1.20). Catalysed by alpha-glucosidase: DAI21_19625, DAI21_21845.
- UDP-glucose <=> alpha,alpha'-Trehalose 6-phosphate. UDP-glucose + alpha-D-Glucose 6-phosphate <=> UDP + alpha,alpha'-Trehalose 6-phosphate (R02737, EC 2.4.1.15). Catalysed by trehalose 6-phosphate synthase: DAI21_13495.
- alpha,alpha'-Trehalose 6-phosphate <=> alpha,alpha-Trehalose. alpha,alpha'-Trehalose 6-phosphate + H2O <=> alpha,alpha-Trehalose + Orthophosphate (R02778, EC 3.1.3.12). Catalysed by trehalose 6-phosphate phosphatase: DAI21_13490.
- Enzyme N6-(dihydrolipoyl)lysine + NAD+ <=> Enzyme N6-(lipoyl)lysine + NADH + H+ (R07618, EC 1.8.1.4). Catalysed by dihydrolipoyl dehydrogenase: lpdA.
- Sinigrin-6-phosphate + H2O <=> Allyl isothiocyanate + Sulfate + D-Glucose 6-phosphate (R13792, EC 3.2.1.86). Catalysed by 6-phospho-beta-glucosidase: DAI21_04155, DAI21_05430, DAI21_08900, DAI21_09120, DAI21_09630, DAI21_11240, DAI21_12410, DAI21_19655.

[Other genes on the map]
- DAI21_06140: thiosulfate sulfurtransferase GlpE [K02439; EC 2.8.1.1]
- DAI21_18410: phosphate acyltransferase PlsX [K03621; EC 2.3.1.274]
- DAI21_07445: hypothetical protein [K24843]

The pathway described above: Biosynthesis of secondary metabolites - Lelliottia sp. WB101
KEGG pathway lew01110

[Modules complete in this genome]
- Valine/isoleucine biosynthesis, pyruvate => valine / 2-oxobutanoate => isoleucine (M00019)
- Cysteine biosynthesis, serine => cysteine (M00021)
- Shikimate pathway, phosphoenolpyruvate + erythrose-4P => chorismate (M00022)
- Tryptophan biosynthesis, chorismate => tryptophan (M00023)
- Phenylalanine biosynthesis, chorismate => phenylpyruvate => phenylalanine (M00024)
- Riboflavin biosynthesis, plants and bacteria, GTP => riboflavin/FMN/FAD (M00125)
- C10-C20 isoprenoid biosynthesis, bacteria (M00364)
- Histidine biosynthesis, PRPP => histidine (M00026)
- Glyoxylate cycle (M00012)
- Ubiquinone biosynthesis, prokaryotes, chorismate (+ polyprenyl-PP) => ubiquinol (M00117)
- Pantothenate biosynthesis, valine/L-aspartate => pantothenate (M00119)
- Threonine biosynthesis, aspartate => homoserine => threonine (M00018)
- C5 isoprenoid biosynthesis, non-mevalonate pathway (M00096)
- Leucine biosynthesis, 2-oxoisovalerate => 2-oxoisocaproate (M00432)
- Siroheme biosynthesis, glutamyl-tRNA => siroheme (M00846)
- dTDP-L-Rha biosynthesis, Glc-1P => dTDP-L-Rha (M00793)
- Ubiquinone biosynthesis, O2-independent, prokaryotes, chorismate (+ polyprenyl-PP) => ubiquinol (M00989)
